Cardiolipin Biosynthesis CL(i-15:0/i-18:0/i-22:0/i-24:0) (PW551667)

Organism: Mus musculus
Category: Metabolic
Propagated by homology from PW485443

Description:
Cardiolipin (CL) is an important component of the inner mitochondrial membrane where it constitutes about 20% of the total lipid composition. It is essential for the optimal function of numerous enzymes that are involved in mitochondrial energy metabolism (Wikipedia). Cardiolipin biosynthesis occurs mainly in the mitochondria, but there also exists an alternative synthesis route for CDP-diacylglycerol that takes place in the endoplasmic reticulum. This second route may supplement this pathway. All membrane-localized enzymes are coloured dark green in the image. First, dihydroxyacetone phosphate (or glycerone phosphate) from glycolysis is used by the cytosolic enzyme glycerol-3-phosphate dehydrogenase [NAD(+)] to synthesize sn-glycerol 3-phosphate. Second, the mitochondrial outer membrane enzyme glycerol-3-phosphate acyltransferase esterifies an acyl-group to the sn-1 position of sn-glycerol 3-phosphate to form 1-acyl-sn-glycerol 3-phosphate (lysophosphatidic acid or LPA). Third, the enzyme 1-acyl-sn-glycerol-3-phosphate acyltransferase converts LPA into phosphatidic acid (PA or 1,2-diacyl-sn-glycerol 3-phosphate) by esterifying an acyl-group to the sn-2 position of the glycerol backbone. PA is then transferred to the inner mitochondrial membrane to continue cardiolipin synthesis. Fourth, magnesium-dependent phosphatidate cytidylyltransferase catalyzes the conversion of PA into CDP-diacylglycerol. Fifth, CDP-diacylglycerol--glycerol-3-phosphate 3-phosphatidyltransferase synthesizes phosphatidylglycerophosphate (PGP). Sixth, phosphatidylglycerophosphatase and protein-tyrosine phosphatase dephosphorylates PGP to form phosphatidylglycerol (PG). Last, cardiolipin synthase catalyzes the synthesis of cardiolipin by transferring a phosphatidyl group from a second CDP-diacylglycerol to PG. It requires a divalent metal cation cofactor.

Proteins:
Glycerol-3-phosphate dehydrogenase [NAD(+)], cytoplasmic (Gpd1, P13707); Glycerol-3-phosphate dehydrogenase [NAD(+)], cytoplasmic (Gpd1, Q5DTS5); 1-Acyl-sn-glycerol-3-phosphate acyltransferase epsilon (Agpat5, Q9D1E8); 1-acyl-sn-glycerol-3-phosphate acyltransferase epsilon (Agpat5, Q8CGN6); Phosphatidate cytidylyltransferase 2 (Cds2, Q99L43); Phosphatidate cytidylyltransferase 2 (Cds2, Q6NSU1); CDP-diacylglycerol--glycerol-3-phosphate 3-phosphatidyltransferase, mitochondrial (Pgs1, Q8BHF7); CDP-diacylglycerol--glycerol-3-phosphate 3-phosphatidyltransferase, mitochondrial (Pgs1, Q8R4R7); Phosphatidylglycerophosphatase and protein-tyrosine phosphatase 1 (Ptpmt1, Q66GT5); Phosphatidylglycerophosphatase and protein-tyrosine phosphatase 1 (Ptpmt1, Q9D622); Glycerol-3-phosphate acyltransferase; Cardiolipin synthase

Genes in the diagram:
Gpam, Crls1

Metabolites:
CDP-DG(i-15:0/i-18:0); CDP-DG(i-22:0/i-24:0); Coenzyme A; Cytidine monophosphate; Cytidine triphosphate; Dihydroxyacetone phosphate; Glycerol 3-phosphate; Hydrogen Ion; Isooctadecanoyl-CoA; Isopentadecanoyl-CoA; LysoPA(i-15:0/0:0); NAD; NADH; PG(16:0/16:0); Phosphate; Pyrophosphate; Water

Reactions among these elements:
1. Dihydroxyacetone phosphate + NADH => Glycerol 3-phosphate + NAD; catalysed by Glycerol-3-phosphate dehydrogenase [NAD(+)], cytoplasmic (Gpd1)
2. Isopentadecanoyl-CoA + Glycerol 3-phosphate => Coenzyme A + LysoPA(i-15:0/0:0); catalysed by Glycerol-3-phosphate acyltransferase